One subsystem of 626929.143 (emmamglass/ProbioticsAndWomensHealth), a genome-scale metabolic model of Bacteroides clarus: 7 reactions.
The model file names no subsystems; reactions are grouped by the subsystem or pathway that their identifiers have in BiGG, VMH, KEGG or MetaCyc, so a group may be only a fragment of its pathway.

1. Undecaprenyl-diphosphate phosphohydrolase, EC 3.6.1.27
   Bactoprenyl diphosphate + H2O -> Undecaprenylphosphate + Phosphate + 2 H+  (cytosol)

2. Udpmurac(Oyl-L-Ala-D-Gamma-Glu-L-Lys-D-Ala-D-Ala):Undecaprenyl-Phosphate Phospho-N-Acetylmuramoyl-Pentapeptide-Transferase, EC 2.7.8.13
   UDPMurAc(oyl-L-Ala-D-gamma-Glu-L-Lys-D-Ala-D-Ala) + Undecaprenylphosphate <-> MurAc(oyl-L-Ala-D-gamma-Glu-L-Lys-D-Ala-D-Ala)-diphospho- undecaprenol + UMP  (cytosol)

3. Udp-N-Acetylmuramoyl-L-Alanyl-Gamma-D-Glutamyl-Meso-2,6-Diaminopimeloyl-D-Alanyl-D-Alanine:Undecaprenyl-Phosphate Phospho-N-Acetylmuramoyl-Pentapeptide-Transferase, EC 2.7.8.13
   Undecaprenylphosphate + UDP-N-acetylmuramoyl-L-alanyl-D-glutamyl-6-carboxy-L-lysyl-D-alanyl- D-alanine <-> Undecaprenyl-diphospho-N-acetylmuramoyl-L-alanyl-D-glutamyl-meso-2-6-diaminopimeloyl-D-alanyl-D-alanine + UMP  (cytosol)

4. Udp-N-Acetyl-D-Glucosamine:Undecaprenyl-Diphospho-N-Acetylmuramoyl-L-Alanyl-Gamma-D-Glutamyl-Meso-2,6-Diaminopimeloyl-D-Alanyl-D-Alanine 4-Beta-N-Acetylglucosaminlytransferase, EC 2.4.1.227
   UDP-N-acetylglucosamine + Undecaprenyl-diphospho-N-acetylmuramoyl-L-alanyl-D-glutamyl-meso-2-6-diaminopimeloyl-D-alanyl-D-alanine <-> Undecaprenyl-diphospho-N-acetylmuramoyl--N-acetylglucosamine-L-ala-D-glu-meso-2-6-diaminopimeloyl-D-ala-D-ala + UDP  (cytosol)

5. Udp-N-Acetyl-D-Glucosamine:N-Acetyl-Alpha-D-Muramyl(Oyl-L-Ala-Gamma-D-Glu-L-Lys-D-Ala-D-Ala)-Diphosphoundecaprenol 4-Beta-N-Acetylglucosaminlytransferase, EC 2.4.1.227
   UDP-N-acetylglucosamine + MurAc(oyl-L-Ala-D-gamma-Glu-L-Lys-D-Ala-D-Ala)-diphospho- undecaprenol <-> UDP + Undecaprenyl-diphospho-N-acetylmuramoyl-(N-acetylglucosamine)-L-alanyl-gamma-D-glutamyl-L-lysyl-D-alanyl-D-alanine  (cytosol)

6. UDP-N-acetylmuramoyl-L-alanyl-D-glutamate:L-lysine ligase, EC 6.3.2.7
   ATP + L-Lysine + UDP-N-acetylmuramoyl-L-alanyl-D-glutamate -> UDP-N-acetylmuramoyl-L-alanyl-gamma-D-glutamyl-L-lysine + ADP + Phosphate + H+  (cytosol)

7. UDP-N-acetylmuramoyl-L-alanyl-D-glutamyl-L-lysine:alanyl-D-alanine, EC 6.3.2.10
   ATP + Ala-Ala + UDP-N-acetylmuramoyl-L-alanyl-gamma-D-glutamyl-L-lysine -> UDPMurAc(oyl-L-Ala-D-gamma-Glu-L-Lys-D-Ala-D-Ala) + ADP + Phosphate + H+  (cytosol)

Subsystem: Peptidoglycan biosynthesis